A3R06 (sirno/niche_expansion_data): TCA cycle
Organism: an organism or community that the file does not name
3 reactions and 6 genes.
The model file names no subsystems; reactions are grouped by the subsystem or pathway that their identifiers have in BiGG, VMH, KEGG or MetaCyc, so a group may be only a fragment of its pathway.

reaction | equation | compartment | EC | gene rule | PMID
PC: Pyruvate carboxylase | ATP + Bicarbonate + Pyruvate → ADP + H+ + Oxaloacetate + Phosphate | cytosol | 6.4.1.1 | SEED_fig_6666666_289160_peg_1072 or SEED_fig_6666666_289160_peg_856 | -
PDHcr: Pyruvate dehydrogenase (dihydrolipoamide dehydrogenase) reversible | Nicotinamide adenine dinucleotide + Dihydrolipoamide → H+ + Nicotinamide adenine dinucleotide - reduced + Lipoamide | cytosol | 1.8.1.4 | SEED_fig_6666666_289160_peg_1879 or SEED_fig_6666666_289160_peg_3067 or SEED_fig_6666666_289160_peg_772 | -
AKGDa: Oxoglutarate dehydrogenase (lipoamide) | 2-Oxoglutarate + H+ + Lipoamide ⇌ CO2 + S Succinyldihydrolipoamide | cytosol | 1.2.4.2 | SEED_fig_6666666_289160_peg_777 | -

Genes: SEED_fig_6666666_289160_peg_777, SEED_fig_6666666_289160_peg_1072, SEED_fig_6666666_289160_peg_856, SEED_fig_6666666_289160_peg_1879, SEED_fig_6666666_289160_peg_3067, SEED_fig_6666666_289160_peg_772